Valine, leucine and isoleucine degradation - Cutibacterium acnes subsp. defendens ATCC 11828
KEGG pathway pad00280
Organism: Cutibacterium acnes subsp. defendens ATCC 11828 (Prokaryotes > Bacteria > Actinomycetota > Cutibacterium)
Genes are placed on KEGG's reference pathway by orthology. The organism may not use every step.
Only part of this genome's gene assignments is listed here.
Class: Metabolism > Amino acid metabolism

[Propanoyl-CoA metabolism, propanoyl-CoA => succinyl-CoA (module M00741, partly present)]
1. Propanoyl-CoA => (S)-Methylmalonyl-CoA. ATP + Propanoyl-CoA + HCO3- <=> ADP + Orthophosphate + (S)-Methylmalonyl-CoA (R01859, EC 6.4.1.3). Catalysed by acetyl-CoA/propionyl-CoA/long-chain acyl-CoA carboxylase, biotin carboxylase, biotin carboxyl carrier protein: TIIST44_01415; propionyl-CoA/long-chain acyl-CoA carboxylase carboxyl transferase subunit: TIIST44_01355.
2. (S)-Methylmalonyl-CoA <=> (R)-Methylmalonyl-CoA. (R)-Methylmalonyl-CoA <=> (S)-Methylmalonyl-CoA (R02765, EC 5.1.99.1). Catalysed by methylmalonyl-CoA/ethylmalonyl-CoA epimerase: TIIST44_09120.
3. (R)-Methylmalonyl-CoA <=> Succinyl-CoA (R00833, EC 5.4.99.2). Catalysed by methylmalonyl-CoA mutase: TIIST44_11475, TIIST44_11480.

[Further reactions]
- L-Leucine <=> 4-Methyl-2-oxopentanoate. L-Leucine + 2-Oxoglutarate <=> 4-Methyl-2-oxopentanoate + L-Glutamate (R01090, EC 2.6.1.42). Catalysed by branched-chain amino acid aminotransferase: TIIST44_07690.
- 4-Methyl-2-oxopentanoate + Thiamin diphosphate => 3-Methyl-1-hydroxybutyl-ThPP. 4-Methyl-2-oxopentanoate + Thiamin diphosphate <=> 3-Methyl-1-hydroxybutyl-ThPP + CO2 (R07601, EC 1.2.4.4). Catalysed by 2-oxoisovalerate dehydrogenase E1 component subunit alpha: TIIST44_03160; 2-oxoisovalerate dehydrogenase E1 component subunit beta: TIIST44_03155.
- 3-Methyl-1-hydroxybutyl-ThPP + Enzyme N6-(lipoyl)lysine <=> [Dihydrolipoyllysine-residue (2-methylpropanoyl)transferase] S-(3-methylbutanoyl)dihydrolipoyllysine + Thiamin diphosphate (R07602, EC 1.2.4.4). Catalysed by 2-oxoisovalerate dehydrogenase E1 component subunit alpha: TIIST44_03160; 2-oxoisovalerate dehydrogenase E1 component subunit beta: TIIST44_03155.
- [Dihydrolipoyllysine-residue (2-methylpropanoyl)transferase] S-(3-methylbutanoyl)dihydrolipoyllysine => 3-Methylbutanoyl-CoA + Enzyme N6-(dihydrolipoyl)lysine. 3-Methylbutanoyl-CoA + Enzyme N6-(dihydrolipoyl)lysine <=> CoA + [Dihydrolipoyllysine-residue (2-methylpropanoyl)transferase] S-(3-methylbutanoyl)dihydrolipoyllysine (R04097, EC 2.3.1.168). Catalysed by 2-oxoisovalerate dehydrogenase E2 component (dihydrolipoyl transacylase): TIIST44_03150.
- Enzyme N6-(dihydrolipoyl)lysine => Enzyme N6-(lipoyl)lysine. Enzyme N6-(dihydrolipoyl)lysine + NAD+ <=> Enzyme N6-(lipoyl)lysine + NADH + H+ (R07618, EC 1.8.1.4). Catalysed by dihydrolipoyl dehydrogenase: TIIST44_08480.
- 3-Methyl-2-oxobutanoic acid + Thiamin diphosphate => 2-Methyl-1-hydroxypropyl-ThPP. 3-Methyl-2-oxobutanoic acid + Thiamin diphosphate <=> 2-Methyl-1-hydroxypropyl-ThPP + CO2 (R07599, EC 1.2.4.4). Catalysed by 2-oxoisovalerate dehydrogenase E1 component subunit alpha: TIIST44_03160; 2-oxoisovalerate dehydrogenase E1 component subunit beta: TIIST44_03155.
- 2-Methyl-1-hydroxypropyl-ThPP + Enzyme N6-(lipoyl)lysine <=> [Dihydrolipoyllysine-residue (2-methylpropanoyl)transferase] S-(2-methylpropanoyl)dihydrolipoyllysine + Thiamin diphosphate (R07600, EC 1.2.4.4). Catalysed by 2-oxoisovalerate dehydrogenase E1 component subunit alpha: TIIST44_03160; 2-oxoisovalerate dehydrogenase E1 component subunit beta: TIIST44_03155.
- (S)-3-Methyl-2-oxopentanoic acid + Thiamin diphosphate => 2-Methyl-1-hydroxybutyl-ThPP. (S)-3-Methyl-2-oxopentanoic acid + Thiamin diphosphate <=> 2-Methyl-1-hydroxybutyl-ThPP + CO2 (R07603, EC 1.2.4.4). Catalysed by 2-oxoisovalerate dehydrogenase E1 component subunit alpha: TIIST44_03160; 2-oxoisovalerate dehydrogenase E1 component subunit beta: TIIST44_03155.
- Enzyme N6-(lipoyl)lysine + 2-Methyl-1-hydroxybutyl-ThPP => [Dihydrolipoyllysine-residue (2-methylpropanoyl)transferase] S-(2-methylbutanoyl)dihydrolipoyllysine + Thiamin diphosphate. 2-Methyl-1-hydroxybutyl-ThPP + Enzyme N6-(lipoyl)lysine <=> [Dihydrolipoyllysine-residue (2-methylpropanoyl)transferase] S-(2-methylbutanoyl)dihydrolipoyllysine + Thiamin diphosphate (R07604, EC 1.2.4.4). Catalysed by 2-oxoisovalerate dehydrogenase E1 component subunit alpha: TIIST44_03160; 2-oxoisovalerate dehydrogenase E1 component subunit beta: TIIST44_03155.
- [Dihydrolipoyllysine-residue (2-methylpropanoyl)transferase] S-(2-methylbutanoyl)dihydrolipoyllysine => (S)-2-Methylbutanoyl-CoA + Enzyme N6-(dihydrolipoyl)lysine. (S)-2-Methylbutanoyl-CoA + Enzyme N6-(dihydrolipoyl)lysine <=> CoA + [Dihydrolipoyllysine-residue (2-methylpropanoyl)transferase] S-(2-methylbutanoyl)dihydrolipoyllysine (R03174, EC 2.3.1.168). Catalysed by 2-oxoisovalerate dehydrogenase E2 component (dihydrolipoyl transacylase): TIIST44_03150.
- [Dihydrolipoyllysine-residue (2-methylpropanoyl)transferase] S-(2-methylpropanoyl)dihydrolipoyllysine => 2-Methylpropanoyl-CoA + Enzyme N6-(dihydrolipoyl)lysine. 2-Methylpropanoyl-CoA + Enzyme N6-(dihydrolipoyl)lysine <=> CoA + [Dihydrolipoyllysine-residue (2-methylpropanoyl)transferase] S-(2-methylpropanoyl)dihydrolipoyllysine (R02662, EC 2.3.1.168). Catalysed by 2-oxoisovalerate dehydrogenase E2 component (dihydrolipoyl transacylase): TIIST44_03150.
- L-Valine <=> 3-Methyl-2-oxobutanoic acid. L-Valine + 2-Oxoglutarate <=> 3-Methyl-2-oxobutanoic acid + L-Glutamate (R01214, EC 2.6.1.42). Catalysed by branched-chain amino acid aminotransferase: TIIST44_07690.
- 2-Methyl-3-oxopropanoate => Propanoyl-CoA. 2-Methyl-3-oxopropanoate + CoA + NAD+ <=> Propanoyl-CoA + CO2 + NADH + H+ (R00922, EC 1.2.1.27). Catalysed by malonate-semialdehyde dehydrogenase (acetylating) / methylmalonate-semialdehyde dehydrogenase: TIIST44_07050.
- L-Isoleucine <=> (S)-3-Methyl-2-oxopentanoic acid. L-Isoleucine + 2-Oxoglutarate <=> (S)-3-Methyl-2-oxopentanoic acid + L-Glutamate (R02199, EC 2.6.1.42). Catalysed by branched-chain amino acid aminotransferase: TIIST44_07690.
